1682.258 (emmamglass/ProbioticsAndWomensHealth): Propanoate metabolism
Organism: Bifidobacterium longum subsp. infantis
7 reactions and 7 genes.
The model file names no subsystems; reactions are grouped by the subsystem or pathway that their identifiers have in BiGG, VMH, KEGG or MetaCyc, so a group may be only a fragment of its pathway.
Gene identifiers with a prefix, such as bln:Blon_0840, appear to be sequence matches in KEGG and can belong to other species.

- 2-Hydroxybutyrate + NAD ⇌ NADH + H+ + 2-Oxobutyrate in the cytosol. 2-Hydroxybutyrate:NAD+ oxidoreductase (EC 1.1.1.27), encoded by bln:Blon_0840 or blon:BLIJ_1114.
- 2-Oxobutyrate + CoA ⇌ Propionyl-CoA + Formate in the cytosol. 2-Oxobutanoate formate lyase (EC 2.3.1.-, 2.3.1.54), encoded by bln:Blon_1715.
- CoA + Propionyladenylate ⇌ AMP + H+ + Propionyl-CoA in the cytosol. Propionyladenylate:Coa Propionyltransferase (EC 6.2.1.1, 6.2.1.17), encoded by lok:Loa_02491.
- Phosphate + Propionyl-CoA ⇌ Propionyl phosphate + CoA in the cytosol. PTAALT-RXN (EC 2.3.1.-, 2.3.1.222, 2.3.1.8), encoded by blon:BLIJ_1791.
- ATP + Propionate ⇌ ADP + Propionyl phosphate in the cytosol. ATP:propanoate phosphotransferase (EC 2.7.2.1, 2.7.2.15), encoded by bln:Blon_1731.
- 1,2-Propanediol + NAD ⇌ L-Lactaldehyde + NADH + H+ in the cytosol. Propane-1,2-diol:NAD+ oxidoreductase (EC 1.1.1.77), encoded by blf:BLIF_1657.
- Propionate + ATP → Propionyladenylate + PPi in the cytosol. ATP:propanoate adenyltransferase (EC 6.2.1.1, 6.2.1.17), encoded by lok:Loa_02491.